Cardiolipin Biosynthesis CL(10:0/18:0/20:0/i-22:0) (SMP0178647)

Organism: Homo sapiens
Category: Metabolic

Summary
Cardiolipin (CL) is an important component of the inner mitochondrial membrane where it constitutes about 20% of the total lipid composition. It is essential for the optimal function of numerous enzymes that are involved in mitochondrial energy metabolism (Wikipedia). Cardiolipin biosynthesis occurs mainly in the mitochondria, but there also exists an alternative synthesis route for CDP-diacylglycerol that takes place in the endoplasmic reticulum. This second route may supplement this pathway. All membrane-localized enzymes are coloured dark green in the image. First, dihydroxyacetone phosphate (or glycerone phosphate) from glycolysis is used by the cytosolic enzyme glycerol-3-phosphate dehydrogenase [NAD(+)] to synthesize sn-glycerol 3-phosphate. Second, the mitochondrial outer membrane enzyme glycerol-3-phosphate acyltransferase esterifies an acyl-group to the sn-1 position of sn-glycerol 3-phosphate to form 1-acyl-sn-glycerol 3-phosphate (lysophosphatidic acid or LPA). Third, the enzyme 1-acyl-sn-glycerol-3-phosphate acyltransferase converts LPA into phosphatidic acid (PA or 1,2-diacyl-sn-glycerol 3-phosphate) by esterifying an acyl-group to the sn-2 position of the glycerol backbone. PA is then transferred to the inner mitochondrial membrane to continue cardiolipin synthesis. Fourth, magnesium-dependent phosphatidate cytidylyltransferase catalyzes the conversion of PA into CDP-diacylglycerol. Fifth, CDP-diacylglycerol--glycerol-3-phosphate 3-phosphatidyltransferase synthesizes phosphatidylglycerophosphate (PGP). Sixth, phosphatidylglycerophosphatase and protein-tyrosine phosphatase dephosphorylates PGP to form phosphatidylglycerol (PG). Last, cardiolipin synthase catalyzes the synthesis of cardiolipin by transferring a phosphatidyl group from a second CDP-diacylglycerol to PG. It requires a divalent metal cation cofactor.

References
PMID 16678169, PMID 21173190, PMID 22409430, PMID 18238778, PMID 24549054, PMID 7772607, PMID 14702039, PMID 17974005